A KEGG organism pathway
Organism: Wolbachia endosymbiont of Drosophila aff. chauvacae BK-2020 (Prokaryotes > Bacteria > Alphaproteobacteria > Wolbachia)
Genes are placed on KEGG's reference pathway by orthology. The organism may not use every step.

[Reactions]
- Thiamine => Thiamin diphosphate. ATP + Thiamine <=> AMP + Thiamin diphosphate (R00619, EC 2.7.6.2). Catalysed by thiamine pyrophosphokinase: R0F62_05550.
- Thiamin diphosphate => Thiamin triphosphate. Thiamin diphosphate + ADP <=> Thiamin triphosphate + AMP (R11319, EC 2.7.4.3). Catalysed by adenylate kinase: R0F62_05080.
- Thiamine => 4-Amino-5-hydroxymethyl-2-methylpyrimidine + 5-(2-Hydroxyethyl)-4-methylthiazole. Thiamine + H2O <=> 4-Amino-5-hydroxymethyl-2-methylpyrimidine + 5-(2-Hydroxyethyl)-4-methylthiazole + H+ (R02133, EC 3.5.99.2). Catalysed by thiaminase (transcriptional activator TenA): R0F62_00155.
- 4-Amino-5-aminomethyl-2-methylpyrimidine => 4-Amino-5-hydroxymethyl-2-methylpyrimidine. 4-Amino-5-aminomethyl-2-methylpyrimidine + H2O <=> 4-Amino-5-hydroxymethyl-2-methylpyrimidine + Ammonia (R09993, EC 3.5.99.2). Catalysed by thiaminase (transcriptional activator TenA): R0F62_00155.
- [Enzyme]-cysteine + L-Cysteine => [Enzyme]-S-sulfanylcysteine. [Enzyme]-cysteine + L-Cysteine <=> [Enzyme]-S-sulfanylcysteine + L-Alanine (R07460, EC 2.8.1.7). Catalysed by cysteine desulfurase: R0F62_02460, R0F62_03915.

This pathway is Thiamine metabolism - Wolbachia endosymbiont of Drosophila aff. chauvacae BK-2020.
KEGG pathway wedc00730
Class: Metabolism > Metabolism of cofactors and vitamins
